One subsystem of Gut microbiome atlas model msp_0947, a genome-scale metabolic model of [Clostridium] sp. 26 22 (metagenomic species pangenome msp_0947): 9 reactions.
The model file names no subsystems; reactions are grouped by the subsystem or pathway that their identifiers have in BiGG, VMH, KEGG or MetaCyc, so a group may be only a fragment of its pathway.

1. L-aspartate oxidase, EC 1.4.3.16
   O2 + L-Aspartate -> H2O2 + H+ + Iminoaspartate  (cytosol)

2. quinolinate synthase, EC 2.5.1.72
   Glycerone-phosphate + Iminoaspartate -> 2 H2O + Phosphate + H+ + Quinolinate  (cytosol)

3. N-Ribosylnicotinamide ribohydrolase, EC 3.2.2.1
   H2O + N-Ribosylnicotinamide -> H+ + D-Ribose + Nicotinamide  (cytosol)

4. N-Ribosylnicotinamide:orthophosphate ribosyltransferase, EC 2.4.2.1
   Phosphate + N-Ribosylnicotinamide <-> Nicotinamide + Ribose 1-phosphate  (cytosol)

5. Nicotinate D-ribonucleoside:orthophosphate ribosyltransferase, EC 2.4.2.1
   Phosphate + Nicotinate D-ribonucleoside <-> Niacin + Ribose 1-phosphate  (cytosol)

6. Nicotinate D-ribonucleotide:pyrophosphate phosphoribosyltransferase, EC 2.4.2.11
   PPi + Nicotinate ribonucleotide <-> H+ + PRPP + Niacin  (cytosol)

7. Nicotinamide-D-ribonucleotide amidohydrolase, EC 3.5.1.42
   H2O + Nicotinamide ribonucleotide -> NH3 + Nicotinate ribonucleotide  (cytosol)

8. ATP:nicotinamide-nucleotide adenylyltransferase, EC 2.7.7.1, 2.7.7.18
   ATP + Nicotinate ribonucleotide <-> PPi + Deamido-NAD  (cytosol)

9. Deamido-NAD+:L-glutamine amido-ligase (AMP-forming), EC 6.3.5.1
   H2O + ATP + L-Glutamine + Deamido-NAD -> NAD + PPi + AMP + L-Glutamate  (cytosol)

Subsystem: Nicotinate and nicotinamide metabolism